Lactobacillus plantarum strain SF2A35B (Tjmoutinho/Lactobacillus), a genome-scale metabolic model of Lactiplantibacillus plantarum: subsystems with one or two reactions
The model file names no subsystems; reactions are grouped by the subsystem or pathway that their identifiers have in BiGG, VMH, KEGG or MetaCyc, so a group may be only a fragment of its pathway.

Biosynthesis of siderophore group nonribosomal peptides
1. Isochorismate pyruvate-hydrolase (rxn02177_c), EC 3.3.2.1
   H2O + Isochorismate -> Pyruvate + 2,3-Dihydroxy-2,3-dihydrobenzoate  (cytosol)
   Genes: 1590_._174_._peg_._659

Limonene and pinene degradation
1. trans-2-Methyl-5-isopropylhexa-2,5-dienal dehydrogenase (rxn04271_c), EC 1.2.1.-
   H2O + NAD + trans-2-Methyl-5-isopropylhexa-2,5-dienal <-> NADH + 2 H+ + trans-2-Methyl-5-isopropylhexa-2,5-dienoic acid  (cytosol)
   Genes: 1590_._174_._peg_._2711
2. cis-2-Methyl-5-isopropylhexa-2,5-dienal dehydrogenase (rxn04270_c), EC 1.2.1.-
   H2O + NAD + cis-2-Methyl-5-isopropylhexa-2,5-dienal <-> NADH + 2 H+ + cis-2-Methyl-5-isopropylhexa-2,5-dienoic acid  (cytosol)
   Genes: 1590_._174_._peg_._2711

S-adenosyl-L-methionine cycle I
1. S-ribosylhomocysteine lyase (rxn05958_c), EC 4.4.1.21
   S-Ribosylhomocysteine -> Homocysteine + 4-5-dihydroxy-2-3-pentanedione  (cytosol)
   Genes: 1590_._174_._peg_._1369

superpathway of purines degradation in plants
1. Guanosine aminohydrolase (rxn01547_c), EC 3.5.4.15
   H2O + H+ + Guanosine <-> NH3 + Xanthosine  (cytosol)
   Genes: 1590_._174_._peg_._2726

homospermidine biosynthesis
1. Spermidine:putrescine 4-aminobutyltransferase (propane-1,3-diamine-forming) (rxn01405_c), EC 2.5.1.44, 2.5.1.45
   Putrescine + Spermidine <-> 1,3-Propanediamine + Homospermidine  (cytosol)
   Genes: 1590_._174_._peg_._2668

(aminomethyl)phosphonate degradation
1. diphosphate phosphohydrolase (rxn00001_c), EC 3.6.1.1
   H2O + PPi -> 2 Phosphate + H+  (cytosol)
   Genes: 1590_._174_._peg_._1060

Tropane, piperidine and pyridine alkaloid biosynthesis
1. Putrescine:putrescine 4-aminobutyltransferase (ammonia-forming) (rxn00015_c), EC 2.5.1.44
   2 Putrescine <-> NH3 + Homospermidine  (cytosol)
   Genes: 1590_._174_._peg_._2668

Ascorbate and aldarate metabolism
1. galactarate hydro-lyase (5-dehydro-4-deoxy-D-glucarate-forming) (rxn03887_c), EC 4.2.1.42
   D-Mucic acid -> H2O + 5-Dehydro-4-deoxy-D-glucarate  (cytosol)
   Genes: 1590_._174_._peg_._394
2. rxn07493 (rxn07493_c), EC 2.7.7.-, 2.7.7.69
   Phosphate + H+ + GDP-L-galactose <-> GDP + L-Galactose 1-phosphate  (cytosol)
   Genes: 1590_._174_._peg_._3150

2-deoxy-D-glucose 6-phosphate degradation
1. 2-deoxy-D-gluconate 3-dehydrogenase (rxn02842_c), EC 1.1.1.125
   NAD + 2-Deoxy-D-gluconate <-> NADH + H+ + 3-Dehydro-2-deoxy-D-gluconate  (cytosol)
   Genes: 1590_._174_._peg_._985

pyruvate fermentation to opines
1. N-(D-1-carboxyethyl)-beta-alanine:NAD+ oxidoreductase (beta-alanine-forming) (rxn00655_c), EC 1.5.1.26
   H2O + NAD + beta-Alanopine <-> NADH + Pyruvate + H+ + beta-Alanine  (cytosol)
   Genes: 1590_._174_._peg_._3154

2-O-alpha-mannosyl-D-glycerate degradation
1. 2-O-(6-phospho-alpha-D-mannosyl)-D-glycerate 6-phosphomannohydrolase (rxn08884_c), EC 3.2.1.170
   H2O + 2(alpha-D-Mannosyl-6-phosphate)-D-glycerate <-> H+ + Glycerate + D-mannose-6-phosphate  (cytosol)
   Genes: 1590_._174_._peg_._970

L-proline biosynthesis II (from arginine)
1. L-Citrulline N5-carbamoyldihydrolase (rxn00465_c), EC 3.5.1.20
   H2O + 2 H+ + Citrulline <-> CO2 + NH3 + Ornithine  (cytosol)
   Genes: 1590_._174_._peg_._184 or 1590_._174_._peg_._2480 or 1590_._174_._peg_._2710 or 1590_._174_._peg_._955

poly(ribitol phosphate) wall teichoic acid biosynthesis I (B. subtilis)
1. UDP-N-acetyl-D-mannosamine:N-acetyl-beta-D-glucosaminyldiphosphoundecaprenol beta-1,4-N-acetylmannosaminyltransferase (rxn03852_c), EC 2.4.1.187
   UDP-N-acetyl-D-mannosamine + Undecaprenyl diphospho N-acetyl-glucosamine <-> UDP + N-Acetyl-beta-D-mannosaminyl-1,4-N-acetyl-D- glucosaminyldiphosphoundecaprenol  (cytosol)
   Genes: 1590_._174_._peg_._1978

fructan biosynthesis
1. sucrose:sucrose 1'-beta-D-fructosyltransferase (rxn00012_c), EC 2.4.1.99
   2 Sucrose <-> D-Glucose + 1F-beta-D-Fructosylsucrose  (cytosol)
   Genes: 1590_._174_._peg_._1979 or 1590_._174_._peg_._782

glycerol degradation I
1. glycerol transport in/out via diffusion reversible (rxn05581_c)
   Glycerol [cytosol] <-> Glycerol [extracellular]
   Genes: 1590_._174_._peg_._2385 or 1590_._174_._peg_._2438 or 1590_._174_._peg_._2548 or 1590_._174_._peg_._371 or 1590_._174_._peg_._406

citrate lyase activation
1. ATP:3'-dephospho-CoA 5-triphosphoribosyltransferase (rxn09320_c), EC 2.4.2.52, 2.7.8.25
   ATP + Dephospho-CoA <-> Adenine + 2'-(5''-triphosphoribosyl)-3'-dephospho-CoA  (cytosol)
   Genes: 1590_._174_._peg_._1047

Clavulanic acid biosynthesis
1. rxn03762 (rxn03762_c), EC 2.5.1.66
   L-Arginine + Glyceraldehyde3-phosphate <-> Phosphate + H+ + L-N2-(2-Carboxyethyl)arginine  (cytosol)
   Genes: 1590_._174_._peg_._1037 or 1590_._174_._peg_._734

Synthesis and degradation of ketone bodies
1. acetyl-CoA:acetoacetyl-CoA C-acetyltransferase (thioester-hydrolysing, carboxymethyl-forming) (rxn01454_c), EC 2.3.3.10, 4.1.3.5
   H2O + Acetyl-CoA + Acetoacetyl-CoA -> CoA + H+ + HMG-CoA  (cytosol)
   Genes: 1590_._174_._peg_._3000

Arachidonic acid metabolism
1. Glutathione: 15-HPETE oxidoreductase (rxn04841_c), EC 1.11.1.9
   2 GSH + 15(S)-HPETE <-> H2O + Oxidized glutathione + 15(S)-HETE  (cytosol)
   Genes: 1590_._174_._peg_._1227
2. Glutathione: 5-HPETE oxidoreductase (rxn04840_c), EC 1.11.1.9
   2 GSH + 5(S)-HPETE <-> H2O + Oxidized glutathione + 5-HETE  (cytosol)
   Genes: 1590_._174_._peg_._1227

Ether lipid metabolism
1. rxn07261 (rxn07261_c), EC 2.7.8.1
   CMP + 2 H+ + Plasmenylethanolamine <-> CDPethanolamine + 1-Alkenyl-2-acylglycerol  (cytosol)
   Genes: 1590_._174_._peg_._697
2. CDPethanolamine:1-alkyl-2-acylglycerol ethanolaminephosphotransferase (rxn07100_c), EC 2.7.8.1
   CDPethanolamine + 1-Alkyl-2-acylglycerol <-> CMP + 2 H+ + 1-Alkyl-2-acylglycerophosphoethanolamine  (cytosol)
   Genes: 1590_._174_._peg_._697

Lipoic acid metabolism
1. ATP:lipoate adenylyltransferase (rxn07584_c), EC 2.7.7.63
   ATP + Lipoate <-> PPi + Lipoyl-AMP  (cytosol)
   Genes: 1590_._174_._peg_._1551 or 1590_._174_._peg_._2662

succinoglycan biosynthesis
1. UDP galactose:undecaprenyl-phosphate galactose phosphotransferase (rxn01119_c), EC 2.7.8.6
   UDP-galactose + Undecaprenylphosphate <-> UMP + alpha-D-Galactosyl-diphosphoundecaprenol  (cytosol)
   Genes: 1590_._174_._peg_._2343 or 1590_._174_._peg_._2600 or 1590_._174_._peg_._2859

Polycyclic aromatic hydrocarbon degradation
1. rxn03921 (rxn03921_c), EC 1.2.1.-
   H2O + NAD + 1-Hydroxy-2-naphthaldehyde <-> NADH + 2 H+ + 1-Hydroxy-2-naphthoate  (cytosol)
   Genes: 1590_._174_._peg_._2711
2. 2-formylbenzoate:NAD+ oxidoreductase (rxn03915_c), EC 1.2.1.78
   H2O + NAD + o-Formylbenzoic acid <-> NADH + 2 H+ + Phthalate  (cytosol)
   Genes: 1590_._174_._peg_._2711

Chloroalkane and chloroalkene degradation
1. trans-3-Chloro-2-propene-1-ol:NAD+ oxidoreductase (rxn14054_c), EC 1.1.1.1
   NAD + trans-3-Chloro-2-propene-1-ol <-> NADH + H+ + 3-Chloroallyl aldehyde  (cytosol)
   Genes: 1590_._174_._peg_._1138 or 1590_._174_._peg_._1661 or 1590_._174_._peg_._1741 or 1590_._174_._peg_._1952 or 1590_._174_._peg_._654
2. cis-3-Chloro-2-propene-1-ol:NAD+ oxidoreductase (rxn14089_c), EC 1.1.1.1
   NAD + cis-3-Chloro-2-propene-1-ol <-> NADH + H+ + cis-3-Chloroallyl aldehyde  (cytosol)
   Genes: 1590_._174_._peg_._1138 or 1590_._174_._peg_._1661 or 1590_._174_._peg_._1741 or 1590_._174_._peg_._1952 or 1590_._174_._peg_._654

Flavone and flavonol biosynthesis
1. S-Adenosyl-L-methionine:5,7,4'-trihydroxyflavone 4'-O-methyltransferase (rxn02548_c), EC 2.1.1.75
   S-Adenosyl-L-methionine + Apigenin <-> S-Adenosyl-homocysteine + H+ + Acacetin  (cytosol)
   Genes: 1590_._174_._peg_._258 or 1590_._174_._peg_._529

Butanoate metabolism
1. (R)-Acetoin racemase (rxn02115_c), EC 5.1.2.4
   ACTN <-> (S)-Acetoin  (cytosol)
   Genes: 1590_._174_._peg_._2273

rubber biosynthesis
1. Farnesyl diphosphate:Isopentenyl diphosphate farnesyl cistransferase (rxn03843_c), EC 2.5.1.-
   Isopentenyldiphosphate + Farnesyldiphosphate -> PPi + H+ + trans,trans,cis-Geranylgeranyl diphosphate  (cytosol)
   Genes: 1590_._174_._peg_._3016

Nitrogen metabolism
1. nitrite:NADP+ oxidoreductase (rxn00572_c), EC 1.7.1.2, 1.7.1.3
   H2O + NADP + Nitrite <-> NADPH + H+ + Nitrate  (cytosol)
   Genes: 1590_._174_._peg_._831

sophoraflavanone G biosynthesis
1. dimethylallyl-diphosphate:leachianone-G 2''-dimethylallyltransferase (rxn14090_c), EC 2.5.1.71
   DMAPP + Leachianone G <-> PPi + H+ + Sophoraflavanone G  (cytosol)
   Genes: 1590_._174_._peg_._2231

galactitol degradation
1. galactitol-1-phosphate:NAD+ oxidoreductase (rxn03489_c), EC 1.1.1.251
   NAD + Galactitol 1-phosphate <-> NADH + L-Tagatose 6-phosphate  (cytosol)
   Genes: 1590_._174_._peg_._946

glycerol degradation V
1. Phosphoenolpyruvate:glycerone phosphotransferase (rxn00745_c), EC 2.7.1.121
   Phosphoenolpyruvate + Glycerone <-> Pyruvate + Glycerone-phosphate  (cytosol)
   Genes: 1590_._174_._peg_._2386 or 1590_._174_._peg_._2386 or 1590_._174_._peg_._2387 or (1590_._174_._peg_._2388 or 1590_._174_._peg_._2389)

Fatty Acid Degradation
1. primary_alcohol:NAD+ oxidoreductase (rxn05871_c), EC 1.1.1.1, 1.1.1.71
   NAD + 1-Alcohol <-> NADH + H+ + RCHO  (cytosol)
   Genes: 1590_._174_._peg_._1138 or 1590_._174_._peg_._1661 or 1590_._174_._peg_._1741 or 1590_._174_._peg_._1952 or 1590_._174_._peg_._654
2. Acetyl-CoA:acetyl-CoA C-acetyltransferase (rxn00178_c), EC 2.3.1.9
   2 Acetyl-CoA -> CoA + Acetoacetyl-CoA  (cytosol)

heterolactic fermentation
1. rxn11040 (rxn11040_c), EC 1.1.1.343, 1.1.1.44
   NAD + 6-Phospho-D-gluconate <-> NADH + CO2 + D-Ribulose5-phosphate  (cytosol)
   Genes: 1590_._174_._peg_._2194 or 1590_._174_._peg_._2620

ATP biosynthesis
1. F(1)-ATPase (rxn10042_c), EC 3.6.3.14, 7.1.2.2
   ADP [cytosol] + Phosphate [cytosol] + 4 H+ [extracellular] <-> H2O [cytosol] + ATP [cytosol] + 3 H+ [cytosol]
   Genes: 1590_._174_._peg_._1038 and 1590_._174_._peg_._1039 and 1590_._174_._peg_._1040 and 1590_._174_._peg_._1041

D-Alanine metabolism
1. alanine racemase (rxn00283_c), EC 5.1.1.1
   L-Alanine <-> D-Alanine  (cytosol)
   Genes: 1590_._174_._peg_._745 or 1590_._174_._peg_._2173
2. D-AlanineD-Alanine ligase (ADP-forming) (rxn00851_c), EC 6.3.2.4
   ATP + 2 D-Alanine -> ADP + Phosphate + H+ + Ala-Ala  (cytosol)

Lipopolysaccharide biosynthesis
1. CTP:3-deoxy-D-manno-octulosonate cytidylyltransferase (rxn02405_c), EC 2.7.7.38
   CTP + KDO -> PPi + H+ + CMP-KDO  (cytosol)
   Genes: 1590_._174_._peg_._3017

superpathway of methylglyoxal degradation
1. D-lactate dehydrogenase (rxn08783_c), EC 1.1.-.-, 1.1.2.4, 1.1.5.-
   D-Lactate + Ubiquinone-8 -> Pyruvate + Ubiquinol-8  (cytosol)
   Genes: 1590_._174_._peg_._3010 or 1590_._174_._peg_._929

aerobic respiration I (cytochrome c)
1. dihydronicotinamide adenine dinucleotide-coenzyme Q reductase (rxn08975_c), EC 1.6.5.2, 1.6.5.3, 1.6.5.9
   NADH + H+ + Ubiquinone-8 -> NAD + Ubiquinol-8  (cytosol)
   Genes: 1590_._174_._peg_._1155

dibenzothiophene desulfurization
1. 2'-hydroxybiphenyl-2-sulfinate sulfohydrolase (rxn05060_c), EC 3.13.1.3
   H2O + 2'-Hydroxybiphenyl-2-sulfinate <-> Sulfite + 2-Biphenylol  (cytosol)
   Genes: 1590_._174_._peg_._2363 or 1590_._174_._peg_._2368 or 1590_._174_._peg_._2382

lactose degradation II
1. 3-Ketolactose galactohydrolase (rxn03273_c), EC 3.2.1.23
   H2O + 3-Ketolactose <-> beta-D-Glucose + 3-Keto-beta-D-galactose  (cytosol)
   Genes: 1590_._174_._peg_._873

Carotenoid biosynthesis
1. violaxanthin-neoxanthin isomerase (epoxide-opening) (rxn04757_c), EC 5.3.99.9
   Violaxanthin <-> Neoxanthin  (cytosol)
   Genes: 1590_._174_._peg_._1007 or 1590_._174_._peg_._234 or 1590_._174_._peg_._525
2. violaxanthin-neoxanthin isomerase (epoxide-opening) (rxn04760_c), EC 5.3.99.9
   9'-cis-Neoxanthin <-> 9-cis-Violaxanthin  (cytosol)
   Genes: 1590_._174_._peg_._1007 or 1590_._174_._peg_._234 or 1590_._174_._peg_._525

Cyanoamino acid metabolism
1. (Z)-phenylacetaldehyde-oxime hydro-lyase (rxn07454_c), EC 4.99.1.7
   (Z)-Phenylacetaldehyde oxime <-> H2O + Benzyl cyanide  (cytosol)
   Genes: 1590_._174_._peg_._745

ophiobolin F biosynthesis
1. geranylgeranyl-diphosphate:isopentenyl-diphosphate transtransferase (rxn05287_c), EC 2.5.1.81
   Isopentenyldiphosphate + Geranylgeranyl diphosphate -> PPi + H+ + pendp  (cytosol)
   Genes: (1590_._174_._peg_._14 or 1590_._174_._peg_._458) or 1590_._174_._peg_._13

Metabolism of xenobiotics by cytochrome P450
1. Trichloroethanol:NAD+ oxidoreductase (rxn04908_c), EC 1.1.1.1
   NADH + H+ + Chloral hydrate <-> H2O + NAD + Trichloroethanol  (cytosol)
   Genes: 1590_._174_._peg_._1138 or 1590_._174_._peg_._1661 or 1590_._174_._peg_._1741 or 1590_._174_._peg_._1952 or 1590_._174_._peg_._654

Glycosphingolipid biosynthesis - ganglio series
1. CMP-N-acetylneuraminate:alpha-N-acetylneuraminyl-2,3-beta-D-galactoside alpha-2,8-N-acetylneuraminyltransferase (rxn06735_c), EC 2.4.99.8
   CMP-N-acetylneuraminate + GM3 <-> CMP + H+ + GD3  (cytosol)
   Genes: 1590_._174_._peg_._2255
2. D-Galactosyl-N-acetyl-D-galactosaminyl-(N-acetylneuraminyl)-D- galactosyl-D-glucosylceramide galactohydrolase (rxn11612_c), EC 3.2.1.23
   H2O + GM1 <-> Galactose + GM2  (cytosol)
   Genes: 1590_._174_._peg_._873

Benzoate degradation
1. 4-Carboxymuconolactone carboxy-lyase (rxn02483_c), EC 4.1.1.44
   H+ + 4-Carboxymuconolactone -> CO2 + 3-oxoadipate-enol-lactone  (cytosol)
   Genes: 1590_._174_._peg_._1681 or 1590_._174_._peg_._2916
2. 4-hydroxybenzoate,NADPH:oxygen oxidoreductase (1-hydroxylating, decarboxylating) (rxn00963_c), EC 1.14.13.64
   H2O + NADP + CO2 + Quinol -> NADPH + O2 + 2 H+ + 4-Hydroxybenzoate  (cytosol)

L-methionine salvage from L-homocysteine
1. S-methylmethionine homocysteine transmethylase (rxn08703_c), EC 2.1.1.10
   Homocysteine + S-Methyl-L-methionine <-> 2 L-Methionine + H+  (cytosol)
   Genes: 1590_._174_._peg_._685

Zeatin biosynthesis
1. 2-Isopentenyl-diphosphate:ATP delta2-isopentenyltransferase (rxn07841_c), EC 2.5.1.-, 2.5.1.112
   ATP + DMAPP <-> PPi + H+ + Isopentenyl-ATP  (cytosol)
   Genes: 1590_._174_._peg_._852
2. 2-Isopentenyl-diphosphate:ADP delta2-isopentenyltransferase (rxn07842_c), EC 2.5.1.-, 2.5.1.112
   ADP + DMAPP <-> PPi + H+ + Isopentenyl-ADP  (cytosol)
   Genes: 1590_._174_._peg_._852

L-lysine biosynthesis V
1. rxn04658 (rxn04658_c), EC 1.2.1.-
   NADPH + H+ + N2-Acetyl-L-aminoadipyl-delta-phosphate -> NADP + Phosphate + N2-Acetyl-L-aminoadipate semialdehyde  (cytosol)
   Genes: 1590_._174_._peg_._2711

Sesquiterpenoid and triterpenoid biosynthesis
1. (2E,6E)-farnesyl-diphosphate lyase [(3E,6E)-alpha-farnesene-forming] (rxn14294_c), EC 4.2.3.46
   Farnesyldiphosphate <-> PPi + H+ + alpha-Farnesene  (cytosol)
   Genes: 1590_._174_._peg_._3030

superpathway of cytosolic glycolysis (plants), pyruvate dehydrogenase and TCA cycle
1. 2-Oxoglutarate dehydrogenase complex (rxn08094_c), EC 1.2.1.M9, 1.2.4.2, 1.8.1.4
   NAD + CoA + 2-Oxoglutarate <-> NADH + CO2 + Succinyl-CoA  (cytosol)
   Genes: 1590_._174_._peg_._2515

Drug metabolism - other enzymes
1. 5-fluorouridine monophosphate:diphosphate phospho-alpha-D-ribosyl-transferase (rxn11759_c), EC 2.4.2.10
   PRPP + 5-FU <-> PPi + 5-Fluorouridine monophosphate  (cytosol)
   Genes: 1590_._174_._peg_._1560
2. 5'-deoxy-5-fluorocytidine aminohydrolase (rxn11749_c), EC 3.5.4.5
   H2O + H+ + 5'-Deoxy-5-fluorocytidine <-> NH3 + Doxifluridine  (cytosol)
   Genes: 1590_._174_._peg_._2252

Styrene degradation
1. AMID5 (rxn03839_c), EC 3.5.1.4
   H2O + Acrylamide -> NH3 + Acrylate  (cytosol)
   Genes: 1590_._174_._peg_._3213

C5-Branched dibasic acid metabolism
1. methyloxaloacetate carboxy-lyase (2-oxobutanoate-forming) (rxn00736_c), EC 4.1.1.3
   CO2 + 2-Oxobutyrate <-> H+ + Methyloxaloacetate  (cytosol)
   Genes: 1590_._174_._peg_._541

Tyrosine metabolism
1. 4-Hydroxyphenylpyruvate:oxygen oxidoreductase (decarboxylating) (rxn00033_c), EC 1.2.3.13
   O2 + 2 p-hydroxyphenylpyruvate <-> 2 CO2 + 2 4-Hydroxyphenylacetate  (cytosol)
   Genes: 1590_._174_._peg_._2672 or 1590_._174_._peg_._906 or 1590_._174_._peg_._909
2. 3,4-Dihydroxyphenylethyleneglycol:NAD+ oxidoreductase (rxn03333_c), EC 1.1.1.1
   NAD + 3,4-Dihydroxyphenylethyleneglycol <-> NADH + H+ + 3,4-Dihydroxymandelaldehyde  (cytosol)
   Genes: 1590_._174_._peg_._1138 or 1590_._174_._peg_._1661 or 1590_._174_._peg_._1741 or 1590_._174_._peg_._1952 or 1590_._174_._peg_._654

sedoheptulose bisphosphate bypass
1. ATP:Sedoheptulose 7-phosphate 1-phosphotransferase (rxn01343_c), EC 2.7.1.11
   ATP + Sedoheptulose7-phosphate <-> ADP + H+ + Sedoheptulose 1,7-bisphosphate  (cytosol)
   Genes: 1590_._174_._peg_._3130 or (1590_._174_._peg_._2050 or 1590_._174_._peg_._56)

pentose phosphate pathway (oxidative branch) I
1. D-glucose-6-phosphate:NADP+ 1-oxidoreductase (rxn00604_c), EC 1.1.1.363, 1.1.1.49
   NADP + D-glucose-6-phosphate <-> NADPH + H+ + 6-phospho-D-glucono-1-5-lactone  (cytosol)
   Genes: 1590_._174_._peg_._1595

superpathway of pentose and pentitol degradation
1. D-Arabinonate hydro-lyase (rxn02172_c), EC 4.2.1.5
   D-Arabinonate <-> H2O + 2-Dehydro-3-deoxy-D-xylonate  (cytosol)
   Genes: 1590_._174_._peg_._2411 or 1590_._174_._peg_._489

L-leucine degradation I
1. 4-methyl-2-oxopentanoate:NAD+ oxidoreductase (CoA-mehtylpropanoylating) (rxn01207_c), EC 1.2.1.25
   NAD + CoA + 4MOP -> NADH + CO2 + Isovaleryl-CoA  (cytosol)

L-isoleucine degradation I
1. (S)-3-methyl-2-oxopentanoate:NAD+ 2-oxidoreductase (CoA-methylbutanoylating) (rxn02269_c), EC 1.2.1.-, 1.2.1.25
   NAD + CoA + 3MOP -> NADH + CO2 + 2-Methylbutyryl-CoA  (cytosol)

superpathway of ergosterol biosynthesis I
1. Squalene synthase (rxn04147_c), EC 2.5.1.21
   NADP + 2 PPi + H+ + Supraene -> NADPH + 2 Farnesyldiphosphate  (cytosol)

enterobacterial common antigen biosynthesis
1. UDP-N-acetyl-D-glucosamine:undecaprenyl-phosphate N-acetyl-D-glucosamine phosphotransferase (rxn08040_c), EC 2.7.8.33
   UDP-N-acetylglucosamine + Undecaprenylphosphate -> UMP + Undecaprenyl diphospho N-acetyl-glucosamine  (cytosol)